One subsystem of AGORA2 Enterococcus saccharolyticus DSM8903, a genome-scale metabolic model of Enterococcus saccharolyticus DSM8903, version 2.01: 21 reactions and 22 genes.

- 1-Pyrroline-4-hydroxy-2-carboxylate + H2O + H+ ⇌ 2,5-Dioxopentanoate + Ammonium in the cytosol. 1-Pyrroline-4-hydroxy-2-carboxylate aminohydrolase (decyclizing) (EC 3.5.4.22), encoded by g.1031.peg.2679.
- N-acetyl-L-glutamate(2-) + ATP → N-acetyl-L-gamma-glutamyl phosphate(3-) + ADP in the cytosol. acetylglutamate kinase (EC 2.7.2.8), encoded by g.1031.peg.866 or g.1031.peg.866.
- N(2)-acetyl-L-ornithine + 2-Oxoglutarate ⇌ 2-acetamido-5-oxopentanoate + L-glutamate in the cytosol. acetylornithine transaminase (EC 2.6.1.11), encoded by g.1031.peg.1465.
- ATP + L-glutamate → ADP + L-Glutamate 5-phosphate in the cytosol. glutamate 5-kinase (EC 2.7.2.11), encoded by g.1031.peg.493.
- L-Glutamate 5-phosphate + H+ + NADPH ⇌ L-Glutamate 5-semialdehyde + NADP+ + phosphate in the cytosol. Glutamate-5-semialdehyde dehydrogenase, reversible (EC 1.2.1.41), encoded by g.1031.peg.185.
- S-Adenosyl-L-methionine + H+ ⇌ S-Adenosylmethioninamine + CO2 in the cytosol. Adenosylmethionine Decarboxylase (EC 4.1.1.50), encoded by g.1031.peg.625.
- 4-Guanidinobutanamide + H2O → 4-Guanidinobutanoate + Ammonium in the cytosol. amidase (EC 3.5.1.4), encoded by g.1031.peg.484 or g.1031.peg.2374.
- H2O + 2-Phenylacetamide → Ammonium + phenylacetate in the cytosol. amidase (EC 3.5.1.4), encoded by g.1031.peg.484 or g.1031.peg.2374.
- Acetamide + H2O → Acetate + Ammonium in the cytosol. amidase (EC 3.5.1.4), encoded by g.1031.peg.484 or g.1031.peg.2374.
- Acrylamide + H2O → acrylate + Ammonium in the cytosol. amidase (EC 3.5.1.4), encoded by g.1031.peg.484 or g.1031.peg.2374.
- L-arginine + H+ → agmatinium(2+) + CO2 in the cytosol. arginine decarboxylase (EC 4.1.1.19), encoded by g.1031.peg.368 or g.1031.peg.2357.
- agmatinium(2+) + H2O → Putrescine + Urea in the cytosol. agmatinase (EC 3.5.3.11), encoded by g.1031.peg.1214.
- H2O + 2 H+ + Urea → CO2 + 2 Ammonium in the cytosol. urease (EC 3.5.1.5), encoded by g.1031.peg.1310 and g.1031.peg.1592 and g.1031.peg.1081.
- 2-Oxoglutarate + erythro-4-hydroxy-L-glutamate(1-) → 4-hydroxy-2-oxoglutarate(2-) + L-glutamate in the cytosol. L-Erythro-4-Hydroxyglutamate:2-Oxoglutarate Aminotransferase (EC 2.6.1.1), encoded by g.1031.peg.624 or g.1031.peg.1244.
- 4-hydroxy-2-oxoglutarate(2-) ⇌ glyoxylate + Pyruvate in the cytosol. 2-dehydro-3-deoxy-phosphogluconate aldolase (EC 4.1.2.14), encoded by (g.1031.peg.2507 and g.1031.peg.2507) or g.1031.peg.2507.
- gamma-glutamyl-gamma-butyraldehyde + H2O + NADP+ ⇌ gamma-glutamyl-gamma aminobutyric acid + 2 H+ + NADPH in the cytosol. gamma-glutamyl-gamma aminobutyric acid dehydrogenase (EC 1.2.1.-), encoded by g.1031.peg.460.
- gamma-glutamyl-gamma-butyraldehyde + H2O + NAD+ ⇌ gamma-glutamyl-gamma aminobutyric acid + 2 H+ + NADH in the cytosol. Gamma-glutamyl-gamma aminobutyric acid dehydrogenase, NAD (EC 1.2.1.-), encoded by g.1031.peg.460.
- 5-Methylthioadenosine + phosphate → 5-Methylthio-5-deoxy-D-ribose 1-phosphate + Adenine in the cytosol. 5-Methylthioadenosine Phosphorylase (EC 2.4.2.28), encoded by g.1031.peg.1695 or g.1031.peg.1573.
- 5-Methylthio-5-deoxy-D-ribose 1-phosphate ⇌ 5-Methylthio-5-deoxy-D-ribulose 1-phosphate in the cytosol. 5-Methylthioribose-1-Phosphate Isomerase (EC 5.3.1.23), encoded by g.1031.peg.1648.
- NADP+ + L-proline ⇌ 1-Pyrroline-5-carboxylate + 2 H+ + NADPH in the cytosol. L-ProlineNADP+ 5-oxidoreductase (EC 1.5.1.2), encoded by g.1031.peg.1291.
- NAD+ + L-proline → 1-Pyrroline-5-carboxylate + 2 H+ + NADH in the cytosol. L-ProlineNAD+ 5-Oxidoreductase (EC 1.5.1.2, 1.5.99.8), encoded by g.1031.peg.1291.

Subsystem: Arginine and proline metabolism